1124 (emmaatlls/git_repository_emma): Carbohydrate Metabolism
Organism: an organism or community that the file does not name
3 reactions and 3 genes.
The model file names no subsystems; reactions are grouped by the subsystem or pathway that their identifiers have in BiGG, VMH, KEGG or MetaCyc, so a group may be only a fragment of its pathway.

1. Gluconokinase (GNK_1)
   ATP + D-Gluconate -> 6-Phospho-D-gluconate + ADP + H+  (cytosol)
   Genes: NDLJNA_04139

2. Aldose 1-epimerase (GalMr), EC 5.1.3.3
   Alpha D-glucose <-> D-Glucose  (cytosol)
   Genes: NDLJNA_02153

3. Salicylate NADH oxygen oxidoreductase 1-hydroxylating (SALCOD)
   2 H+ + NADH + O2 + Salicylate -> Catechol + CO2 + H2O + NAD+  (cytosol)
   Genes: NDLJNA_04723